Glyoxylate and dicarboxylate metabolism in Ligilactobacillus aviarius
Subsystem of Lactobacillus aviarius strain UMNLAv12 (Tjmoutinho/Lactobacillus), a genome-scale metabolic model of Ligilactobacillus aviarius. It holds 3 reactions and 3 genes.
The model file names no subsystems; reactions are grouped by the subsystem or pathway that their identifiers have in BiGG, VMH, KEGG or MetaCyc, so a group may be only a fragment of its pathway.

- NAD + Glycine + Tetrahydrofolate <=> NADH + CO2 + NH3 + 5-10-Methylenetetrahydrofolate in the cytosol. glycine synthase (EC 1.4.4.2, 1.8.1.4, 2.1.2.10), encoded by 1606__SBML_DOT<SBML_DOT__peg_._1417.
- H2O + 2-Phosphoglycolate => Phosphate + Glycolate in the cytosol. 2-Phosphoglycolate phosphohydrolase (EC 3.1.3.18), encoded by 1606__SBML_DOT<SBML_DOT__peg_._447.
- H+ + Hydroxypyruvate <=> CO2 + Glycolaldehyde in the cytosol. hydroxypyruvate carboxy-lyase (glycolaldehyde-forming) (EC 4.1.1.40), encoded by 1606__SBML_DOT<SBML_DOT__peg_._776.